Oryza_sativa_SEED_model (dengxiao01/model_contorl): Pentose phosphate pathway
Organism: Oryza sativa
17 reactions and 18 genes.
The model file names no subsystems; reactions are grouped by the subsystem or pathway that their identifiers have in BiGG, VMH, KEGG or MetaCyc, so a group may be only a fragment of its pathway.

1. ATP D ribose 5 phosphate diphosphotransferase (rxn00770_c0), EC 2.7.6.1
   ATP + ribose-5-phosphate -> AMP + H+ + PRPP  (cytosol_0)
   Genes: LOC_Os02g48390.1 or LOC_Os06g41360.1 or LOC_Os01g52530.1

2. D ribose 5 phosphate aldose ketose isomerase (rxn00777_c0), EC 5.3.1.6
   ribose-5-phosphate <-> D-Ribulose5-phosphate  (cytosol_0)
   Genes: LOC_Os07g08030.1

3. D ribose 5 phosphate aldose ketose isomerase n0 (rxn00777_n0), EC 5.3.1.6
   ribose-5-phosphate <-> D-Ribulose5-phosphate  (nucleus_0)
   Genes: LOC_Os07g08030.1

4. 6-Phospho-D-gluconate:NADP+ 2-oxidoreductase (decarboxylating) (rxn01115_m0), EC 1.1.1.351, 1.1.1.44
   NADP + 6-Phospho-D-gluconate -> NADPH + CO2 + D-Ribulose5-phosphate  (mitochondria_0)
   Genes: LOC_Os11g29400.1 or LOC_Os06g02144.1

5. Sedoheptulose 7 phosphate D glyceraldehyde 3 phosphate glycolaldehyde transferase d0 (rxn01200_d0), EC 2.2.1.1
   Glyceraldehyde3-phosphate + Sedoheptulose7-phosphate <-> ribose-5-phosphate + D-Xylulose5-phosphate  (stroma_0)
   Genes: LOC_Os04g19740.1 or LOC_Os06g04270.1

6. ATP D ribose 5 phosphate diphosphotransferase d0 (rxn00770_d0), EC 2.7.6.1
   ATP + ribose-5-phosphate -> AMP + H+ + PRPP  (stroma_0)
   Genes: LOC_Os02g48390.1 or LOC_Os06g41360.1 or LOC_Os01g52530.1

7. D ribose 5 phosphate aldose ketose isomerase d0 (rxn00777_d0), EC 5.3.1.6
   ribose-5-phosphate <-> D-Ribulose5-phosphate  (stroma_0)
   Genes: LOC_Os07g08030.1

8. D-Ribulose-5-phosphate 3-epimerase (rxn01116_d0), EC 5.1.3.1
   D-Ribulose5-phosphate <-> D-Xylulose5-phosphate  (stroma_0)
   Genes: LOC_Os09g32810.2 or LOC_Os03g07300.1

9. beta D Fructose 6 phosphate D glyceraldehyde 3 phosphate glycolaldehyde transferase d0 (rxn15271_d0), EC 2.2.1.1
   Glyceraldehyde3-phosphate + 6-O-phosphonato-beta-D-fructofuranose <-> D-Xylulose5-phosphate + D-Erythrose4-phosphate  (stroma_0)
   Genes: LOC_Os04g19740.1 or LOC_Os06g04270.1

10. TRANSALDOL-RXN (rxn29919_d0), EC 2.2.1.2
   Glyceraldehyde3-phosphate + Sedoheptulose7-phosphate <-> D-Erythrose4-phosphate + 6-O-phosphonato-beta-D-fructofuranose  (stroma_0)
   Genes: LOC_Os08g05830.1 or LOC_Os01g70170.1

11. ATP:D-Gluconate 6-phosphotransferase (rxn01275_c0), EC 2.7.1.12
   ATP + GLCN -> ADP + H+ + 6-Phospho-D-gluconate  (cytosol_0)
   Genes: unknown gene

12. 6-Phospho-D-gluconate:NADP+ 2-oxidoreductase (decarboxylating) (rxn01115_c0), EC 1.1.1.351, 1.1.1.44
   NADP + 6-Phospho-D-gluconate -> NADPH + CO2 + D-Ribulose5-phosphate  (cytosol_0)
   Genes: LOC_Os11g29400.1 or LOC_Os06g02144.1

13. 6-Phospho-D-glucono-1,5-lactone lactonohydrolase (rxn01476_c0), EC 3.1.1.31
   H2O + 6-phospho-D-glucono-1-5-lactone <-> H+ + 6-Phospho-D-gluconate  (cytosol_0)
   Genes: LOC_Os07g41280.3 or LOC_Os03g30300.1

14. beta-D-Glucose-6-phosphate:NADP+ 1-oxoreductase (rxn01975_c0), EC 1.1.1.49
   NADP + beta-D-Glucose 6-phosphate <-> NADPH + H+ + 6-phospho-D-glucono-1-5-lactone  (cytosol_0)
   Genes: LOC_Os04g40874.1 or LOC_Os02g38840.1 or LOC_Os07g22350.1 or LOC_Os03g29950.1

15. beta-D-Glucose-6-phosphate:NADP+ 1-oxoreductase (rxn01975_d0), EC 1.1.1.49
   NADP + beta-D-Glucose 6-phosphate <-> NADPH + H+ + 6-phospho-D-glucono-1-5-lactone  (stroma_0)
   Genes: LOC_Os04g40874.1 or LOC_Os02g38840.1 or LOC_Os07g22350.1 or LOC_Os03g29950.1

16. 6-Phospho-D-glucono-1,5-lactone lactonohydrolase (rxn01476_d0), EC 3.1.1.31
   H2O + 6-phospho-D-glucono-1-5-lactone <-> H+ + 6-Phospho-D-gluconate  (stroma_0)
   Genes: LOC_Os07g41280.3 or LOC_Os03g30300.1

17. 6-Phospho-D-gluconate:NADP+ 2-oxidoreductase (decarboxylating) (rxn01115_d0), EC 1.1.1.351, 1.1.1.44
   NADP + 6-Phospho-D-gluconate -> NADPH + CO2 + D-Ribulose5-phosphate  (stroma_0)
   Genes: LOC_Os11g29400.1 or LOC_Os06g02144.1

Genes: LOC_Os02g48390.1, LOC_Os06g41360.1, LOC_Os01g52530.1, LOC_Os07g08030.1, LOC_Os11g29400.1, LOC_Os06g02144.1, LOC_Os09g32810.2, LOC_Os03g07300.1, LOC_Os04g19740.1, LOC_Os06g04270.1, LOC_Os07g41280.3, LOC_Os03g30300.1, LOC_Os04g40874.1, LOC_Os02g38840.1, LOC_Os07g22350.1, LOC_Os03g29950.1, LOC_Os08g05830.1, LOC_Os01g70170.1